1507806.50 (emmamglass/Bacterial_Pathogens_GENRE_Database): Exchange and demand reactions
Organism: Campylobacter fetus subsp. testudinum
43 reactions.

Boundary reactions, extracellular, both ways: K+; Phosphatidylethanolamine; Mn2+; Cl-; Mg; hexacosanoate; Glycerophosphoglycerol; Ca2+; Na+; Co3+; TPP; Episterol; Dethiobiotin; H+; Nitrite; mql7; H2O; L-Alanine; L-Arginine; L-Asparagine; L-Aspartate; L-Cysteine; L-Glutamine; L-Glutamate; Glycine; L-Histidine; L-Isoleucine; L-Leucine; L-Lysine; L-Methionine; L-Phenylalanine; L-Proline; L-Serine; L-Threonine; L-Tryptophan; L-Tyrosine; L-Valine; D-Glucose; Co2+; Fe2+; O2.
Boundary reactions, cytosol, leaves the system: Biomass.
Boundary reactions, cytosol, both ways: NAD.